AGORA2 Staphylococcus aureus M0240: Fatty acid synthesis
Organism: Staphylococcus aureus M0240
124 reactions and 11 genes.

1. 2-methylpropionyl-ACPmalonyl-[acyl-carrier-protein] C-acyltransferase (decarboxylating), EC 2.3.1.41
   2-methylpropionyl-ACP,isobutyryl-ACP + H+ + Malonyl-[acyl-carrier protein] => 4-methyl-3-oxo-pentanoyl-ACP + acyl carrier protein + CO2  (cytosol)
   Genes: B956_RS12180 and B956_RS12175
   MetaNetX MNXR47568

2. 4-methyl-3-oxo-pentanoyl-ACPNADP+ oxidoreductase, EC 1.1.1.100
   4-methyl-3-oxo-pentanoyl-ACP + H+ + NADPH <=> 4-methyl-3-hydroxy-pentanoyl-ACP + NADP+  (cytosol)
   Genes: B956_RS13485
   MetaNetX MNXR27684

3. 3-methylbutanoyl-ACPmalonyl-[acyl-carrier-protein] C-acyltransferase (decarboxylating), EC 2.3.1.41
   3-methylbutanoyl-ACP,isovaleryl-ACP + H+ + Malonyl-[acyl-carrier protein] => 5-methyl-3-oxo-hexanoyl-ACP + acyl carrier protein + CO2  (cytosol)
   Genes: B956_RS12180 and B956_RS12175
   MetaNetX MNXR47561

4. 5-methyl-3-oxo-hexanoyl-ACPNADP+ oxidoreductase, EC 1.1.1.100
   5-methyl-3-oxo-hexanoyl-ACP + H+ + NADPH <=> 5-methyl-3-hydroxy-hexanoyl-ACP + NADP+  (cytosol)
   Genes: B956_RS13485
   MetaNetX MNXR27659

5. 5-methyl-3-hydroxy-hexanoyl-ACP hydro-lyase, EC 4.2.1.59
   5-methyl-3-hydroxy-hexanoyl-ACP => 5-methyl-trans-hex-2-enoyl-ACP + H2O  (cytosol)
   MetaNetX MNXR27660

6. 5-methyl-trans-hex-2-enoyl-ACPNAD+ oxidoreductase (A-specific), EC 1.3.1.9
   5-methyl-trans-hex-2-enoyl-ACP + H+ + NADH => 5-methyl-hexanoyl-ACP + NAD+  (cytosol)
   Genes: B956_RS12310
   MetaNetX MNXR27713

7. 5-methyl-hexanoyl-ACPmalonyl-[acyl-carrier-protein] C-acyltransferase (decarboxylating), EC 2.3.1.41
   5-methyl-hexanoyl-ACP + H+ + Malonyl-[acyl-carrier protein] => 7-methyl-3-oxo-octanoyl-ACP + acyl carrier protein + CO2  (cytosol)
   Genes: B956_RS12175 and B956_RS12180
   MetaNetX MNXR47562

8. 7-methyl-3-oxo-octanoyl-ACPNADP+ oxidoreductase, EC 1.1.1.100
   7-methyl-3-oxo-octanoyl-ACP + H+ + NADPH <=> 7-methyl-3-hydroxy-octanoyl-ACP + NADP+  (cytosol)
   Genes: B956_RS13485
   MetaNetX MNXR27663

9. 7-methyl-3-hydroxy-octanoyl-ACP hydro-lyase, EC 4.2.1.59
   7-methyl-3-hydroxy-octanoyl-ACP => 7-methyl-trans-oct-2-enoyl-ACP + H2O  (cytosol)
   MetaNetX MNXR27664

10. 7-methyl-trans-oct-2-enoyl-ACPNAD+ oxidoreductase (A-specific), EC 1.3.1.9
   7-methyl-trans-oct-2-enoyl-ACP + H+ + NADH => 7-methyl-octanoyl-ACP + NAD+  (cytosol)
   Genes: B956_RS12310
   MetaNetX MNXR27714

11. 7-methyl-octanoyl-ACPmalonyl-[acyl-carrier-protein] C-acyltransferase (decarboxylating), EC 2.3.1.41
   7-methyl-octanoyl-ACP + H+ + Malonyl-[acyl-carrier protein] => 9-methyl-3-oxo-decanoyl-ACP + acyl carrier protein + CO2  (cytosol)
   Genes: B956_RS12175 and B956_RS12180
   MetaNetX MNXR47563

12. 9-methyl-3-oxo-decanoyl-ACPNADP+ oxidoreductase, EC 1.1.1.100
   9-methyl-3-oxo-decanoyl-ACP + H+ + NADPH <=> 9-methyl-3-hydroxy-decanoyl-ACP + NADP+  (cytosol)
   Genes: B956_RS13485
   MetaNetX MNXR27667

13. 9-methyl-3-hydroxy-decanoyl-ACP hydro-lyase, EC 4.2.1.59
   9-methyl-3-hydroxy-decanoyl-ACP => 9-methyl-trans-dec-2-enoyl-ACP + H2O  (cytosol)
   MetaNetX MNXR27668

14. 9-methyl-trans-dec-2-enoyl-ACPNAD+ oxidoreductase (A-specific), EC 1.3.1.9
   9-methyl-trans-dec-2-enoyl-ACP + H+ + NADH => 9-methyl-decanoyl-ACP + NAD+  (cytosol)
   Genes: B956_RS12310
   MetaNetX MNXR27715

15. 9-methyl-decanoyl-ACPmalonyl-[acyl-carrier-protein] C-acyltransferase (decarboxylating), EC 2.3.1.41
   9-methyl-decanoyl-ACP + H+ + Malonyl-[acyl-carrier protein] => 11-methyl-3-oxo-dodecanoyl-ACP + acyl carrier protein + CO2  (cytosol)
   Genes: B956_RS12175 and B956_RS12180
   MetaNetX MNXR47564

16. 11-methyl-3-oxo-dodecanoyl-ACPNADP+ oxidoreductase, EC 1.1.1.100
   11-methyl-3-oxo-dodecanoyl-ACP + H+ + NADPH <=> 11-methyl-3-hydroxy-dodecanoyl-ACP + NADP+  (cytosol)
   Genes: B956_RS13485
   MetaNetX MNXR27671

17. 11-methyl-3-hydroxy-dodecanoyl-ACP hydro-lyase, EC 4.2.1.59
   11-methyl-3-hydroxy-dodecanoyl-ACP => 11-methyl-trans-dodec-2-enoyl-ACP + H2O  (cytosol)
   MetaNetX MNXR27672

18. 11-methyl-trans-dodec-2-enoyl-ACPNAD+ oxidoreductase (A-specific), EC 1.3.1.9
   11-methyl-trans-dodec-2-enoyl-ACP + H+ + NADH => 11-methyl-dodecanoyl-ACP + NAD+  (cytosol)
   Genes: B956_RS12310
   MetaNetX MNXR27716

19. 11-methyl-dodecanoyl-ACPmalonyl-[acyl-carrier-protein] C-acyltransferase (decarboxylating), EC 2.3.1.41
   11-methyl-dodecanoyl-ACP + H+ + Malonyl-[acyl-carrier protein] => 13-methyl-3-oxo-tetra-decanoyl-ACP + acyl carrier protein + CO2  (cytosol)
   Genes: B956_RS12180 and B956_RS12175
   MetaNetX MNXR47565

20. 13-methyl-3-oxo-tetra-decanoyl-ACPNADP+ oxidoreductase, EC 1.1.1.100
   13-methyl-3-oxo-tetra-decanoyl-ACP + H+ + NADPH <=> 13-methyl-3-hydroxy-tetra-decanoyl-ACP + NADP+  (cytosol)
   Genes: B956_RS13485
   MetaNetX MNXR27675

21. 13-methyl-3-hydroxy-tetra-decanoyl-ACP hydro-lyase, EC 4.2.1.59
   13-methyl-3-hydroxy-tetra-decanoyl-ACP => 13-methyl-trans-tetra-dec-2-enoyl-ACP + H2O  (cytosol)
   MetaNetX MNXR27676

22. 13-methyl-trans-tetra-dec-2-enoyl-ACPNAD+ oxidoreductase (A-specific), EC 1.3.1.9
   13-methyl-trans-tetra-dec-2-enoyl-ACP + H+ + NADH => 13-methyl-tetra-decanoyl-ACP + NAD+  (cytosol)
   Genes: B956_RS12310
   MetaNetX MNXR27717

23. 13-methyl-tetra-decanoyl-ACPmalonyl-[acyl-carrier-protein] C-acyltransferase (decarboxylating), EC 2.3.1.41
   13-methyl-tetra-decanoyl-ACP + H+ + Malonyl-[acyl-carrier protein] => 15-methyl-3-oxo-hexa-decanoyl-ACP + acyl carrier protein + CO2  (cytosol)
   Genes: B956_RS12180 and B956_RS12175
   MetaNetX MNXR47566

24. 15-methyl-3-oxo-hexa-decanoyl-ACPNADP+ oxidoreductase, EC 1.1.1.100
   15-methyl-3-oxo-hexa-decanoyl-ACP + H+ + NADPH <=> 15-methyl-3-hydroxy-hexa-decanoyl-ACP + NADP+  (cytosol)
   Genes: B956_RS13485
   MetaNetX MNXR27679

25. 15-methyl-3-hydroxy-hexa-decanoyl-ACP hydro-lyase, EC 4.2.1.59
   15-methyl-3-hydroxy-hexa-decanoyl-ACP => 15-methyl-trans-hexa-dec-2-enoyl-ACP + H2O  (cytosol)
   MetaNetX MNXR27680

26. 15-methyl-trans-hexa-dec-2-enoyl-ACPNAD+ oxidoreductase (A-specific), EC 1.3.1.9
   15-methyl-trans-hexa-dec-2-enoyl-ACP + H+ + NADH => 15-methyl-hexa-decanoyl-ACP + NAD+  (cytosol)
   Genes: B956_RS12310
   MetaNetX MNXR27718

27. 4-methyl-3-oxo-hexanoyl-ACPmalonyl-[acyl-carrier-protein] C-acyltransferase (decarboxylating), EC 2.3.1.41
   2-methylbutanoyl-ACP,2-methylbutyryl-ACP + H+ + Malonyl-[acyl-carrier protein] => 4-methyl-3-oxo-hexanoyl-ACP + acyl carrier protein + CO2  (cytosol)
   Genes: B956_RS12180 and B956_RS12175
   MetaNetX MNXR47554

28. 4-methyl-3-oxo-hexanoyl-ACPNADP+ oxidoreductase, EC 1.1.1.100
   4-methyl-3-oxo-hexanoyl-ACP + H+ + NADPH <=> 4-methyl-3-hydroxy-hexanoyl-ACP + NADP+  (cytosol)
   Genes: B956_RS13485
   MetaNetX MNXR27634

29. 4-methyl-3-hydroxy-hexanoyl-ACP hydro-lyase, EC 4.2.1.59
   4-methyl-3-hydroxy-hexanoyl-ACP => 4-methyl-trans-hex-2-enoyl-ACP + H2O  (cytosol)
   MetaNetX MNXR27635

30. 4-methyl-trans-hex-2-enoyl-ACPNAD+ oxidoreductase (A-specific), EC 1.3.1.9
   4-methyl-trans-hex-2-enoyl-ACP + H+ + NADH => 4-methyl-hexanoyl-ACP + NAD+  (cytosol)
   Genes: B956_RS12310
   MetaNetX MNXR27707

31. 4-methyl-hexanoyl-ACPmalonyl-[acyl-carrier-protein] C-acyltransferase (decarboxylating), EC 2.3.1.41
   4-methyl-hexanoyl-ACP + H+ + Malonyl-[acyl-carrier protein] => 6-methyl-3-oxo-octanoyl-ACP + acyl carrier protein + CO2  (cytosol)
   Genes: B956_RS12175 and B956_RS12180
   MetaNetX MNXR47555

32. 6-methyl-3-oxo-octanoyl-ACPNADP+ oxidoreductase, EC 1.1.1.100
   6-methyl-3-oxo-octanoyl-ACP + H+ + NADPH <=> 6-methyl-3-hydroxy-octanoyl-ACP + NADP+  (cytosol)
   Genes: B956_RS13485
   MetaNetX MNXR27638

33. 6-methyl-3-hydroxy-octanoyl-ACP hydro-lyase, EC 4.2.1.59
   6-methyl-3-hydroxy-octanoyl-ACP => 6-methyl-trans-oct-2-enoyl-ACP + H2O  (cytosol)
   MetaNetX MNXR27639

34. 6-methyl-trans-oct-2-enoyl-ACPNAD+ oxidoreductase (A-specific), EC 1.3.1.9
   6-methyl-trans-oct-2-enoyl-ACP + H+ + NADH => 6-methyl-octanoyl-ACP + NAD+  (cytosol)
   Genes: B956_RS12310
   MetaNetX MNXR27708

35. 6-methyl-octanoyl-ACPmalonyl-[acyl-carrier-protein] C-acyltransferase (decarboxylating), EC 2.3.1.41
   6-methyl-octanoyl-ACP + H+ + Malonyl-[acyl-carrier protein] => 8-methyl-3-oxo-decanoyl-ACP + acyl carrier protein + CO2  (cytosol)
   Genes: B956_RS12180 and B956_RS12175
   MetaNetX MNXR47556

36. 8-methyl-3-oxo-decanoyl-ACPNADP+ oxidoreductase, EC 1.1.1.100
   8-methyl-3-oxo-decanoyl-ACP + H+ + NADPH <=> 8-methyl-3-hydroxy-decanoyl-ACP + NADP+  (cytosol)
   Genes: B956_RS13485
   MetaNetX MNXR27642

37. 8-methyl-3-hydroxy-decanoyl-ACP hydro-lyase, EC 4.2.1.59
   8-methyl-3-hydroxy-decanoyl-ACP => 8-methyl-trans-dec-2-enoyl-ACP + H2O  (cytosol)
   MetaNetX MNXR27643

38. 8-methyl-trans-dec-2-enoyl-ACPNAD+ oxidoreductase (A-specific), EC 1.3.1.9
   8-methyl-trans-dec-2-enoyl-ACP + H+ + NADH => 8-methyl-decanoyl-ACP + NAD+  (cytosol)
   Genes: B956_RS12310
   MetaNetX MNXR27709

39. 8-methyl-decanoyl-ACPmalonyl-[acyl-carrier-protein] C-acyltransferase (decarboxylating), EC 2.3.1.41
   8-methyl-decanoyl-ACP + H+ + Malonyl-[acyl-carrier protein] => 10-methyl-3-oxo-dodecanoyl-ACP + acyl carrier protein + CO2  (cytosol)
   Genes: B956_RS12180 and B956_RS12175
   MetaNetX MNXR47557

40. 10-methyl-3-oxo-dodecanoyl-ACPNADP+ oxidoreductase, EC 1.1.1.100
   10-methyl-3-oxo-dodecanoyl-ACP + H+ + NADPH <=> 10-methyl-3-hydroxy-dodecanoyl-ACP + NADP+  (cytosol)
   Genes: B956_RS13485
   MetaNetX MNXR27646

41. 10-methyl-3-hydroxy-dodecanoyl-ACP hydro-lyase, EC 4.2.1.59
   10-methyl-3-hydroxy-dodecanoyl-ACP => 10-methyl-trans-dodec-2-enoyl-ACP + H2O  (cytosol)
   MetaNetX MNXR27647

42. 10-methyl-trans-dodec-2-enoyl-ACPNAD+ oxidoreductase (A-specific), EC 1.3.1.9
   10-methyl-trans-dodec-2-enoyl-ACP + H+ + NADH => 10-methyl-dodecanoyl-ACP + NAD+  (cytosol)
   Genes: B956_RS12310
   MetaNetX MNXR27710

43. 10-methyl-dodecanoyl-ACPmalonyl-[acyl-carrier-protein] C-acyltransferase (decarboxylating), EC 2.3.1.41
   10-methyl-dodecanoyl-ACP + H+ + Malonyl-[acyl-carrier protein] => 12-methyl-3-oxo-tetra-decanoyl-ACP + acyl carrier protein + CO2  (cytosol)
   Genes: B956_RS12180 and B956_RS12175
   MetaNetX MNXR47558

44. 12-methyl-3-oxo-tetra-decanoyl-ACPNADP+ oxidoreductase, EC 1.1.1.100
   12-methyl-3-oxo-tetra-decanoyl-ACP + H+ + NADPH <=> 12-methyl-3-hydroxy-tetra-decanoyl-ACP + NADP+  (cytosol)
   Genes: B956_RS13485
   MetaNetX MNXR27650

45. 12-methyl-3-hydroxy-tetra-decanoyl-ACP hydro-lyase, EC 4.2.1.59
   12-methyl-3-hydroxy-tetra-decanoyl-ACP => 12-methyl-trans-tetra-dec-2-enoyl-ACP + H2O  (cytosol)
   MetaNetX MNXR27651

46. 12-methyl-trans-tetra-dec-2-enoyl-ACPNAD+ oxidoreductase (A-specific), EC 1.3.1.9
   12-methyl-trans-tetra-dec-2-enoyl-ACP + H+ + NADH => 12-methyl-tetra-decanoyl-ACP + NAD+  (cytosol)
   Genes: B956_RS12310
   MetaNetX MNXR27711

47. 12-methyl-tetra-decanoyl-ACPmalonyl-[acyl-carrier-protein] C-acyltransferase (decarboxylating), EC 2.3.1.41
   12-methyl-tetra-decanoyl-ACP + H+ + Malonyl-[acyl-carrier protein] => 14-methyl-3-oxo-hexa-decanoyl-ACP + acyl carrier protein + CO2  (cytosol)
   Genes: B956_RS12180 and B956_RS12175
   MetaNetX MNXR47559

48. 14-methyl-3-oxo-hexa-decanoyl-ACPNADP+ oxidoreductase, EC 1.1.1.100
   14-methyl-3-oxo-hexa-decanoyl-ACP + H+ + NADPH <=> 14-methyl-3-hydroxy-hexa-decanoyl-ACP + NADP+  (cytosol)
   Genes: B956_RS13485
   MetaNetX MNXR27654

49. 14-methyl-3-hydroxy-hexa-decanoyl-ACP hydro-lyase, EC 4.2.1.59
   14-methyl-3-hydroxy-hexa-decanoyl-ACP => 14-methyl-trans-hexa-dec-2-enoyl-ACP + H2O  (cytosol)
   MetaNetX MNXR27655

50. 14-methyl-trans-hexa-dec-2-enoyl-ACPNAD+ oxidoreductase (A-specific), EC 1.3.1.9
   14-methyl-trans-hexa-dec-2-enoyl-ACP + H+ + NADH => 14-methyl-hexa-decanoyl-ACP + NAD+  (cytosol)
   Genes: B956_RS12310
   MetaNetX MNXR27712

51. acyl-CoA dehydrogenase (octanoyl-CoA), reversed, EC 1.3.8.7, 1.3.8.8
   H+ + NADH + trans-Oct-2-enoyl-CoA => NAD+ + Octanoyl-CoA (n-C8:0CoA)  (cytosol)
   Genes: B956_RS05250 or B956_RS08200
   MetaNetX MNXR415

52. acyl-CoA dehydrogenase (decanoyl-CoA), reversed, EC 1.3.8.7, 1.3.8.8
   trans-Dec-2-enoyl-CoA + H+ + NADH => Decanoyl-CoA (n-C10:0CoA) + NAD+  (cytosol)
   Genes: B956_RS08200 or B956_RS05250
   MetaNetX MNXR417

53. acyl-CoA dehydrogenase (dodecanoyl-CoA), reversed, EC 1.3.8.7, 1.3.8.8
   trans-Dodec-2-enoyl-CoA + H+ + NADH => Dodecanoyl-CoA (n-C12:0CoA) + NAD+  (cytosol)
   Genes: B956_RS08200 or B956_RS05250
   MetaNetX MNXR419

54. acyl-CoA dehydrogenase (tetradecanoyl-CoA), reversed, EC 1.3.8.7, 1.3.8.8
   H+ + NADH + trans-Tetradec-2-enoyl-CoA => NAD+ + Tetradecanoyl-CoA (n-C14:0CoA)  (cytosol)
   Genes: B956_RS05250 or B956_RS08200
   MetaNetX MNXR421

55. acyl-CoA dehydrogenase (hexadecanoyl-CoA), irreversible, EC 1.3.8.7, 1.3.8.8
   H+ + trans-Hexadec-2-enoyl-CoA + NADH => NAD+ + Palmitoyl-CoA (n-C16:0CoA)  (cytosol)
   Genes: B956_RS05250 or B956_RS08200
   MetaNetX MNXR423

56. 10-methyl-trans-undec-2-enoyl-ACPNAD+ oxidoreductase (A-specific), EC 1.3.1.9
   10-methyl-trans-undec-2-enoyl-ACP + H+ + NADH => 10-methyl-undecanoyl-ACP + NAD+  (cytosol)
   Genes: B956_RS12310
   MetaNetX MNXR27722

57. 10-methyl-undecanoyl-ACPmalonyl-[acyl-carrier-protein] C-acyltransferase (decarboxylating), EC 2.3.1.41
   10-methyl-undecanoyl-ACP + H+ + Malonyl-[acyl-carrier protein] => 12-methyl-3-oxo-tridecanoyl-ACP + acyl carrier protein + CO2  (cytosol)
   Genes: B956_RS12180 and B956_RS12175
   MetaNetX MNXR47572

58. 12-methyl-3-oxo-tridecanoyl-ACPNADP+ oxidoreductase, EC 1.1.1.100
   12-methyl-3-oxo-tridecanoyl-ACP + H+ + NADPH <=> 12-methyl-3-hydroxy-tridecanoyl-ACP + NADP+  (cytosol)
   Genes: B956_RS13485
   MetaNetX MNXR27700

59. 12-methyl-trans-tridec-2-enoyl-ACPNAD+ oxidoreductase (A-specific), EC 1.3.1.9
   12-methyl-trans-tridec-2-enoyl-ACP + H+ + NADH => 12-methyl-tridecanoyl-ACP + NAD+  (cytosol)
   Genes: B956_RS12310
   MetaNetX MNXR27723

60. 12-methyl-tridecanoyl-ACPmalonyl-[acyl-carrier-protein] C-acyltransferase (decarboxylating), EC 2.3.1.41
   12-methyl-tridecanoyl-ACP + H+ + Malonyl-[acyl-carrier protein] => 14-methyl-3-oxo-pentadecanoyl-ACP + acyl carrier protein + CO2  (cytosol)
   Genes: B956_RS12175 and B956_RS12180
   MetaNetX MNXR47573

61. 14-methyl-3-oxo-pentadecanoyl-ACPNADP+ oxidoreductase, EC 1.1.1.100
   14-methyl-3-oxo-pentadecanoyl-ACP + H+ + NADPH <=> 14-methyl-3-hydroxy-pentadecanoyl-ACP + NADP+  (cytosol)
   Genes: B956_RS13485
   MetaNetX MNXR27704

62. 14-methyl-trans-pentadec-2-enoyl-ACPNAD+ oxidoreductase (A-specific), EC 1.3.1.9
   14-methyl-trans-pentadec-2-enoyl-ACP + H+ + NADH => 14-methyl-pentadecanoyl-ACP + NAD+  (cytosol)
   Genes: B956_RS12310
   MetaNetX MNXR27724

63. 4-methyl-trans-pent-2-enoyl-ACPNAD+ oxidoreductase (A-specific), EC 1.3.1.9
   4-methyl-trans-pent-2-enoyl-ACP + H+ + NADH => 4-methyl-pentanoyl-ACP + NAD+  (cytosol)
   Genes: B956_RS12310
   MetaNetX MNXR27719

64. 4-methyl-pentanoyl-ACPmalonyl-[acyl-carrier-protein] C-acyltransferase (decarboxylating), EC 2.3.1.41
   4-methyl-pentanoyl-ACP + H+ + Malonyl-[acyl-carrier protein] => 6-methyl-3-oxo-heptanoyl-ACP + acyl carrier protein + CO2  (cytosol)
   Genes: B956_RS12175 and B956_RS12180
   MetaNetX MNXR47569

65. 6-methyl-3-oxo-heptanoyl-ACPNADP+ oxidoreductase, EC 1.1.1.100
   6-methyl-3-oxo-heptanoyl-ACP + H+ + NADPH <=> 6-methyl-3-hydroxy-heptanoyl-ACP + NADP+  (cytosol)
   Genes: B956_RS13485
   MetaNetX MNXR27688

66. 6-methyl-trans-hept-2-enoyl-ACPNAD+ oxidoreductase (A-specific), EC 1.3.1.9
   6-methyl-trans-hept-2-enoyl-ACP + H+ + NADH => 6-methyl-heptanoyl-ACP + NAD+  (cytosol)
   Genes: B956_RS12310
   MetaNetX MNXR27720

67. 6-methyl-heptanoyl-ACPmalonyl-[acyl-carrier-protein] C-acyltransferase (decarboxylating), EC 2.3.1.41
   6-methyl-heptanoyl-ACP + H+ + Malonyl-[acyl-carrier protein] => 8-methyl-3-oxo-nonanoyl-ACP + acyl carrier protein + CO2  (cytosol)
   Genes: B956_RS12175 and B956_RS12180
   MetaNetX MNXR47570

68. 8-methyl-3-oxo-nonanoyl-ACPNADP+ oxidoreductase, EC 1.1.1.100
   8-methyl-3-oxo-nonanoyl-ACP + H+ + NADPH <=> 8-methyl-3-hydroxy-nonanoyl-ACP + NADP+  (cytosol)
   Genes: B956_RS13485
   MetaNetX MNXR27692

69. 8-methyl-trans-non-2-enoyl-ACPNAD+ oxidoreductase (A-specific), EC 1.3.1.9
   8-methyl-trans-non-2-enoyl-ACP + H+ + NADH => 8-methyl-nonanoyl-ACP + NAD+  (cytosol)
   Genes: B956_RS12310
   MetaNetX MNXR27721

70. 8-methyl-nonanoyl-ACPmalonyl-[acyl-carrier-protein] C-acyltransferase (decarboxylating), EC 2.3.1.41
   8-methyl-nonanoyl-ACP + H+ + Malonyl-[acyl-carrier protein] => 10-methyl-3-oxo-undecanoyl-ACP + acyl carrier protein + CO2  (cytosol)
   Genes: B956_RS12175 and B956_RS12180
   MetaNetX MNXR47571

71. 10-methyl-3-oxo-undecanoyl-ACPNADP+ oxidoreductase, EC 1.1.1.100
   10-methyl-3-oxo-undecanoyl-ACP + H+ + NADPH <=> 10-methyl-3-hydroxy-undecanoyl-ACP + NADP+  (cytosol)
   Genes: B956_RS13485
   MetaNetX MNXR27696

72. 2-Methylprop-2-enoyl-CoA (2-Methylbut-2-enoyl-CoA), EC 4.2.1.17
   2-methylcrotonoyl-CoA(4-) + H2O <=> (2S,3S)-3-hydroxy-2-methylbutanoyl-CoA(4-)  (cytosol)
   Genes: B956_RS08480
   MetaNetX MNXR1873

73. 3-hydroxyacyl-CoA dehydrogenase (2-Methylacetoacetyl-CoA), EC 1.1.1.35
   (2S,3S)-3-hydroxy-2-methylbutanoyl-CoA(4-) + NAD+ <=> 2-methylacetoacetyl-CoA(4-) + H+ + NADH  (cytosol)
   Genes: (B956_RS08480 or B956_RS05555) and B956_RS08480
   MetaNetX MNXR2909

74. Fatty-Acid- Coenzyme A Ligase (Tetradecanoate), EC 6.2.1.3
   ATP + CoA + tetradecanoate (n-C14:0) => AMP + Diphosphate + Tetradecanoyl-CoA (n-C14:0CoA)  (cytosol)
   Genes: B956_RS08220 or B956_RS08490 or B956_RS10115

75. C160 Fatty Acid Activation, EC 6.2.1.3
   ATP + CoA + Hexadecanoate (n-C16:0) => AMP + Palmitoyl-CoA (n-C16:0CoA) + Diphosphate  (cytosol)
   Genes: B956_RS08490 or B956_RS08220 or B956_RS10115

76. Fatty-Acid- Coenzyme A Ligase (Hexadecenoate)
   ATP + CoA + Hexadecenoate (n-C16:1) <=> AMP + Hexadecenoyl-CoA (n-C16:1CoA) + Diphosphate  (cytosol)
   Genes: B956_RS08220 or B956_RS08490 or B956_RS10115
   MetaNetX MNXR99156

77. C180 Fatty Acid Activation, EC 6.2.1.3
   ATP + CoA + octadecanoate (n-C18:0) => AMP + Diphosphate + Stearoyl-CoA (n-C18:0CoA)  (cytosol)
   Genes: B956_RS08220 or B956_RS08490 or B956_RS10115

78. C181 Fatty Acid Activation, EC 6.2.1.3
   ATP + CoA + octadecenoate (n-C18:1) => AMP + Octadecenoyl-CoA (n-C18:1CoA) + Diphosphate  (cytosol)
   Genes: B956_RS08220 or B956_RS08490 or B956_RS10115

79. fatty-acid--CoA ligase (ANTEISO15), EC 6.2.1.3
   ATP + CoA + Fatty acid (Anteiso-C15:0) <=> fa4coa,Anteiso-C15:0 CoA Anteisopentadecanoyl-CoA + AMP + Diphosphate  (cytosol)
   Genes: B956_RS10115 or B956_RS08220 or B956_RS08490
   MetaNetX MNXR27602

80. fatty-acid--CoA ligase (ANTEISO17), EC 6.2.1.3
   ATP + CoA + Fatty acid (Anteiso-C17:0) <=> fa12coa,Anteiso-C17:0 CoA Anteisoheptadecanoyl-CoA + AMP + Diphosphate  (cytosol)
   Genes: B956_RS08490 or B956_RS08220 or B956_RS10115
   MetaNetX MNXR27605

81. fatty-acid--CoA ligase (ISO14), EC 6.2.1.3
   ATP + CoA + Fatty acid (Iso-C14:0) <=> AMP + fa1coa,Iso-C14:0 CoA Isotetradecanoyl-CoA + Diphosphate  (cytosol)
   Genes: B956_RS10115 or B956_RS08490 or B956_RS08220
   MetaNetX MNXR27601

82. fatty-acid--CoA ligase (ISO15), EC 6.2.1.3
   ATP + CoA + Fatty acid (Iso-C15:0) <=> AMP + fa3coa,Iso-C15:0 CoA Isopentadecanoyl-CoA + Diphosphate  (cytosol)
   Genes: B956_RS08220 or B956_RS08490 or B956_RS10115
   MetaNetX MNXR27603

83. fatty-acid--CoA ligase (ISO16), EC 6.2.1.3
   ATP + CoA + Fatty acid (iso-C16:0) <=> AMP + fa6coa,Iso-C16:0 CoA Isohexadecanoyl-CoA + Diphosphate  (cytosol)
   Genes: B956_RS10115 or B956_RS08220 or B956_RS08490
   MetaNetX MNXR27604

84. fatty-acid--CoA ligase (ISO17), EC 6.2.1.3
   ATP + CoA + Fatty acid (Iso-C17:0) <=> AMP + fa11coa, Iso-C17:0 CoA Isoheptadecanoyl-CoA + Diphosphate  (cytosol)
   Genes: B956_RS10115 or B956_RS08490 or B956_RS08220
   MetaNetX MNXR27606

85. 3-hydroxyacyl-CoA dehydrogenase (acetoacetyl-CoA), EC 1.1.1.35
   Acetoacetyl-CoA + H+ + NADH <=> (S)-3-hydroxybutanoyl-CoA(4-) + NAD+  (cytosol)
   Genes: (B956_RS05555 or B956_RS08480) and B956_RS08480
   MetaNetX MNXR2899

86. 3-hydroxyacyl-CoA dehydrogenase (3-oxohexanoyl-CoA), EC 1.1.1.35
   3-Oxohexanoyl-CoA + H+ + NADH <=> (S)-3-Hydroxyhexanoyl-CoA + NAD+  (cytosol)
   Genes: (B956_RS05555 or B956_RS08480) and B956_RS08480
   MetaNetX MNXR2901

87. 3-hydroxyacyl-CoA dehydrogenase (3-oxooctanoyl-CoA), EC 1.1.1.35
   3-Oxooctanoyl-CoA + H+ + NADH <=> (S)-3-Hydroxyoctanoyl-CoA + NAD+  (cytosol)
   Genes: B956_RS08480 and (B956_RS05555 or B956_RS08480)
   MetaNetX MNXR2902

88. 3-hydroxyacyl-CoA dehydrogenase (3-oxodecanoyl-CoA), EC 1.1.1.35
   3-Oxodecanoyl-CoA + H+ + NADH <=> (S)-3-Hydroxydecanoyl-CoA + NAD+  (cytosol)
   Genes: B956_RS08480 and (B956_RS05555 or B956_RS08480)
   MetaNetX MNXR2903

89. 3-hydroxyacyl-CoA dehydrogenase (3-oxododecanoyl-CoA), EC 1.1.1.35
   3-Oxododecanoyl-CoA + H+ + NADH <=> (S)-3-Hydroxydodecanoyl-CoA + NAD+  (cytosol)
   Genes: B956_RS08480 and (B956_RS05555 or B956_RS08480)
   MetaNetX MNXR2904

90. 3-hydroxyacyl-CoA dehydrogenase (3-oxotetradecanoyl-CoA), EC 1.1.1.35
   3-Oxotetradecanoyl-CoA + H+ + NADH <=> (S)-3-Hydroxytetradecanoyl-CoA + NAD+  (cytosol)
   Genes: B956_RS08480 and (B956_RS05555 or B956_RS08480)
   MetaNetX MNXR2905

91. 3-hydroxyacyl-CoA dehydrogenase (3-oxohexadecanoyl-CoA), EC 1.1.1.35
   3-oxopalmitoyl-CoA(4-) + H+ + NADH <=> (S)-3-Hydroxyhexadecanoyl-CoA + NAD+  (cytosol)
   Genes: B956_RS08480 and (B956_RS08480 or B956_RS05555)
   MetaNetX MNXR2906

92. 3-hydroxyadipyl-CoA dehydrogenase (NADH), EC 1.1.1.35
   (3S)-3-Hydroxyadipyl-CoA + NAD+ => H+ + NADH + 3-Oxoadipyl-CoA  (cytosol)
   Genes: (B956_RS05555 or B956_RS08480) and B956_RS08480
   MetaNetX MNXR60328

93. beta-ketoacyl-ACP synthase, EC 2.3.1.41
   Acetyl-ACP + H+ + Malonyl-[acyl-carrier protein] => acyl carrier protein + Acetoacetyl-ACP + CO2  (cytosol)
   Genes: B956_RS12175 and B956_RS12180
   MetaNetX MNXR83172

94. 3-oxoacyl-[acyl-carrier-protein] reductase (n-C4:0), EC 1.1.1.100
   Acetoacetyl-ACP + H+ + NADPH <=> (3R)-3-Hydroxyacyl-[acyl-carrier protein] + NADP+  (cytosol)
   Genes: B956_RS13485
   MetaNetX MNXR74285

95. 3-hydroxyacyl-[acyl-carrier-protein] dehydratase (n-C4:0), EC 4.2.1.59
   (3R)-3-Hydroxyacyl-[acyl-carrier protein] => But-2-enoyl-[acyl-carrier protein] + H2O  (cytosol)
   MetaNetX MNXR71008

96. enoyl-[acyl-carrier-protein] reductase (NADH) (n-C4:0), EC 1.3.1.9
   But-2-enoyl-[acyl-carrier protein] + H+ + NADH => Butyryl-ACP (n-C4:0ACP) + NAD+  (cytosol)
   Genes: B956_RS12310

97. 3-oxoacyl-[acyl-carrier-protein] synthase (n-C6:0), EC 2.3.1.41
   Butyryl-ACP (n-C4:0ACP) + H+ + Malonyl-[acyl-carrier protein] => 3-Oxohexanoyl-[acyl-carrier protein] + acyl carrier protein + CO2  (cytosol)
   Genes: B956_RS12175 and B956_RS12180
   MetaNetX MNXR81385

98. 3-oxoacyl-[acyl-carrier-protein] reductase (n-C6:0), EC 1.1.1.100
   3-Oxohexanoyl-[acyl-carrier protein] + H+ + NADPH <=> (R)-3-Hydroxyhexanoyl-[acyl-carrier protein] + NADP+  (cytosol)
   Genes: B956_RS13485
   MetaNetX MNXR68190

99. 3-hydroxyacyl-[acyl-carrier-protein] dehydratase (n-C6:0), EC 4.2.1.59
   (R)-3-Hydroxyhexanoyl-[acyl-carrier protein] => H2O + trans-Hex-2-enoyl-[acyl-carrier protein]  (cytosol)
   MetaNetX MNXR68177

100. enoyl-[acyl-carrier-protein] reductase (NADH) (n-C6:0), EC 1.3.1.9
   H+ + NADH + trans-Hex-2-enoyl-[acyl-carrier protein] => Hexanoyl-ACP (n-C6:0ACP) + NAD+  (cytosol)
   Genes: B956_RS12310
   MetaNetX MNXR68780

101. 3-oxoacyl-[acyl-carrier-protein] synthase (n-C8:0), EC 2.3.1.41
   H+ + Hexanoyl-ACP (n-C6:0ACP) + Malonyl-[acyl-carrier protein] => 3-Oxooctanoyl-[acyl-carrier protein] + acyl carrier protein + CO2  (cytosol)
   Genes: B956_RS12180 and B956_RS12175
   MetaNetX MNXR81386

102. 3-oxoacyl-[acyl-carrier-protein] reductase (n-C8:0), EC 1.1.1.100
   3-Oxooctanoyl-[acyl-carrier protein] + H+ + NADPH <=> (R)-3-Hydroxyoctanoyl-[acyl-carrier protein] + NADP+  (cytosol)
   Genes: B956_RS13485
   MetaNetX MNXR68191

103. 3-hydroxyacyl-[acyl-carrier-protein] dehydratase (n-C8:0), EC 4.2.1.59
   (R)-3-Hydroxyoctanoyl-[acyl-carrier protein] => H2O + trans-Oct-2-enoyl-[acyl-carrier protein]  (cytosol)
   MetaNetX MNXR68178

104. enoyl-[acyl-carrier-protein] reductase (NADH) (n-C8:0), EC 1.3.1.9
   H+ + NADH + trans-Oct-2-enoyl-[acyl-carrier protein] => NAD+ + Octanoyl-ACP (n-C8:0ACP)  (cytosol)
   Genes: B956_RS12310
   MetaNetX MNXR68782

105. 3-oxoacyl-[acyl-carrier-protein] synthase (n-C10:0), EC 2.3.1.41
   H+ + Malonyl-[acyl-carrier protein] + Octanoyl-ACP (n-C8:0ACP) => 3-Oxodecanoyl-[acyl-carrier protein] + acyl carrier protein + CO2  (cytosol)
   Genes: B956_RS12180 and B956_RS12175
   MetaNetX MNXR81380

106. 3-oxoacyl-[acyl-carrier-protein] reductase (n-C10:0), EC 1.1.1.100
   3-Oxodecanoyl-[acyl-carrier protein] + H+ + NADPH <=> (R)-3-Hydroxydecanoyl-[acyl-carrier protein] + NADP+  (cytosol)
   Genes: B956_RS13485
   MetaNetX MNXR68183

107. 3-hydroxyacyl-[acyl-carrier-protein] dehydratase (n-C10:0), EC 4.2.1.59
   (R)-3-Hydroxydecanoyl-[acyl-carrier protein] => H2O + trans-Dec-2-enoyl-[acyl-carrier protein]  (cytosol)
   MetaNetX MNXR68167

108. enoyl-[acyl-carrier-protein] reductase (NADH) (n-C10:0), EC 1.3.1.9
   H+ + NADH + trans-Dec-2-enoyl-[acyl-carrier protein] => Decanoyl-ACP (n-C10:0ACP) + NAD+  (cytosol)
   Genes: B956_RS12310
   MetaNetX MNXR68768

109. 3-oxoacyl-[acyl-carrier-protein] synthase (n-C12:0), EC 2.3.1.41
   Decanoyl-ACP (n-C10:0ACP) + H+ + Malonyl-[acyl-carrier protein] => 3-Oxododecanoyl-[acyl-carrier protein] + acyl carrier protein + CO2  (cytosol)
   Genes: B956_RS12175 and B956_RS12180
   MetaNetX MNXR81381

110. 3-oxoacyl-[acyl-carrier-protein] reductase (n-C12:0), EC 1.1.1.100
   3-Oxododecanoyl-[acyl-carrier protein] + H+ + NADPH <=> (R)-3-Hydroxydodecanoyl-[acyl-carrier protein] + NADP+  (cytosol)
   Genes: B956_RS13485
   MetaNetX MNXR68184

111. 3-hydroxyacyl-[acyl-carrier-protein] dehydratase (n-C12:0), EC 4.2.1.59
   (R)-3-Hydroxydodecanoyl-[acyl-carrier protein] => H2O + trans-Dodec-2-enoyl-[acyl-carrier protein]  (cytosol)
   MetaNetX MNXR68168

112. enoyl-[acyl-carrier-protein] reductase (NADH) (n-C12:0), EC 1.3.1.9
   H+ + NADH + trans-Dodec-2-enoyl-[acyl-carrier protein] => Dodecanoyl-ACP (n-C12:0ACP) + NAD+  (cytosol)
   Genes: B956_RS12310
   MetaNetX MNXR68770

113. 3-oxoacyl-[acyl-carrier-protein] synthase (n-C14:0), EC 2.3.1.41
   Dodecanoyl-ACP (n-C12:0ACP) + H+ + Malonyl-[acyl-carrier protein] => 3-Oxotetradecanoyl-[acyl-carrier protein] + acyl carrier protein + CO2  (cytosol)
   Genes: B956_RS12180 and B956_RS12175
   MetaNetX MNXR81382

114. 3-oxoacyl-[acyl-carrier-protein] reductase (n-C14:0), EC 1.1.1.100
   3-Oxotetradecanoyl-[acyl-carrier protein] + H+ + NADPH <=> (R)-3-Hydroxytetradecanoyl-[acyl-carrier protein] + NADP+  (cytosol)
   Genes: B956_RS13485
   MetaNetX MNXR68185

115. 3-hydroxyacyl-[acyl-carrier-protein] dehydratase (n-C14:0), EC 4.2.1.59
   (R)-3-Hydroxytetradecanoyl-[acyl-carrier protein] => H2O + trans-Tetradec-2-enoyl-[acyl-carrier protein]  (cytosol)
   MetaNetX MNXR68170

116. enoyl-[acyl-carrier-protein] reductase (NADH) (n-C14:0), EC 1.3.1.9
   H+ + NADH + trans-Tetradec-2-enoyl-[acyl-carrier protein] => Myristoyl-ACP (n-C14:0ACP) + NAD+  (cytosol)
   Genes: B956_RS12310
   MetaNetX MNXR68773

117. 3-oxoacyl-[acyl-carrier-protein] synthase (n-C16:0), EC 2.3.1.41
   H+ + Malonyl-[acyl-carrier protein] + Myristoyl-ACP (n-C14:0ACP) => 3-Oxohexadecanoyl-[acyl-carrier protein] + acyl carrier protein + CO2  (cytosol)
   Genes: B956_RS12175 and B956_RS12180
   MetaNetX MNXR81383

118. 3-oxoacyl-[acyl-carrier-protein] reductase (n-C16:0), EC 1.1.1.100
   3-Oxohexadecanoyl-[acyl-carrier protein] + H+ + NADPH <=> R-3-hydroxypalmitoyl-[acyl-carrier protein] + NADP+  (cytosol)
   Genes: B956_RS13485
   MetaNetX MNXR68186

119. 3-hydroxyacyl-[acyl-carrier-protein] dehydratase (n-C16:0), EC 4.2.1.59
   R-3-hydroxypalmitoyl-[acyl-carrier protein] => H2O + trans-Hexadec-2-enoyl-[acyl-carrier protein]  (cytosol)
   MetaNetX MNXR68172

120. enoyl-[acyl-carrier-protein] reductase (NADH) (n-C16:0), EC 1.3.1.9
   H+ + NADH + trans-Hexadec-2-enoyl-[acyl-carrier protein] => NAD+ + Palmitoyl-ACP (n-C16:0ACP)  (cytosol)
   Genes: B956_RS12310
   MetaNetX MNXR74372

121. 3-oxoacyl-[acyl-carrier-protein] synthase (n-C18:0), EC 2.3.1.41
   H+ + Malonyl-[acyl-carrier protein] + Palmitoyl-ACP (n-C16:0ACP) => 3-Oxooctadecanoyl-[acyl-carrier protein] + acyl carrier protein + CO2  (cytosol)
   Genes: B956_RS12180 and B956_RS12175
   MetaNetX MNXR79893

122. 3-oxoacyl-[acyl-carrier-protein] reductase (n-C18:0), EC 1.1.1.100
   3-Oxooctadecanoyl-[acyl-carrier protein] + H+ + NADPH <=> (R)-3-Hydroxyoctadecanoyl-[acyl-carrier protein] + NADP+  (cytosol)
   Genes: B956_RS13485
   MetaNetX MNXR27735

123. 3-hydroxyacyl-[acyl-carrier-protein] dehydratase (n-C18:0), EC 4.2.1.59
   (R)-3-Hydroxyoctadecanoyl-[acyl-carrier protein] => H2O + trans-octadec-2-enoyl-[acyl-carrier protein]  (cytosol)
   MetaNetX MNXR27736

124. enoyl-[acyl-carrier-protein] reductase (NADH) (n-C18:0), EC 1.3.1.9
   H+ + NADH + trans-octadec-2-enoyl-[acyl-carrier protein] => NAD+ + Octadecanoyl-ACP (n-C18:0ACP)  (cytosol)
   Genes: B956_RS12310
   MetaNetX MNXR27738